One subsystem of Path2Models BMID000000140313, a genome-scale metabolic model of Streptomyces bingchenggensis (strain BCW-1): 1 reaction and 6 genes.
The model assigns no subsystems; reactions are grouped by the KEGG pathway of their KEGG reaction, so a group may be only a fragment of its pathway. Arrows are two-way because the pipeline did not curate directions.

1. Acetyl-CoA:carbon-dioxide ligase (ADP-forming), EC 6.4.1.2
   H(+) + malonyl-CoA(5-) + ADP + phosphate <=> acetyl-CoA(4-) + ATP + bicarbonate  (intracellular)
   Genes: SBI_02769 or SBI_02770 or SBI_08290 or SBI_04611 or SBI_06761 or SBI_06921

Genes: SBI_02769, SBI_02770, SBI_08290, SBI_04611, SBI_06761, SBI_06921

Subsystem: Aflatoxin biosynthesis